Oxidative Phosphorylation in Pseudomonas putida KT2440
Subsystem of iJN1463_naringenin_corrected (SBGlab/introduccion_a_FLYCOP), a genome-scale metabolic model of Pseudomonas putida KT2440. It holds 21 reactions and 71 genes.
The model file names no subsystems; reactions are grouped by the subsystem or pathway that their identifiers have in BiGG, VMH, KEGG or MetaCyc, so a group may be only a fragment of its pathway.

1. Cytochrome oxidase bd (ubiquinol-8: 2 protons) (periplasm)
   2 H+ [cytosol] + 0.5 O2 [cytosol] + Ubiquinol-8 [cytosol] => 2 H+ [periplasm] + H2O [cytosol] + Ubiquinone-8 [cytosol]
   Genes: PP_4650 and PP_4651

2. Cytochrome oxidase bo3 (ubiquinol-8: 4 protons) (periplasm)
   4 H+ [cytosol] + 0.5 O2 [cytosol] + Ubiquinol-8 [cytosol] => 4 H+ [periplasm] + H2O [cytosol] + Ubiquinone-8 [cytosol]
   Genes: PP_0812 and PP_0813 and PP_0814 and PP_0815

3. Glycerol-3-phosphate dehydrogenase (ubiquinone-8)
   Glycerol 3-phosphate + Ubiquinone-8 => Dihydroxyacetone phosphate + Ubiquinol-8  (cytosol)
   Genes: PP_1073

4. Glucose dehydrogenase (ubiquinone-8 as acceptor) (periplasm)
   D-Glucose [periplasm] + H2O [periplasm] + Ubiquinone-8 [cytosol] => D-Gluconate [periplasm] + H+ [periplasm] + Ubiquinol-8 [cytosol]
   Genes: PP_1444

5. D-lactate dehydrogenase
   D-Lactate + Ubiquinone-8 => Pyruvate + Ubiquinol-8  (cytosol)
   Genes: PP_4737 or (PP_3745 and PP_3746 and PP_3747)

6. L-Lactate dehydrogenase (ubiquinone), EC 1.1.2.3
   L-Lactate + Ubiquinone-8 => Pyruvate + Ubiquinol-8  (cytosol)
   Genes: PP_4736

7. NADH dehydrogenase (ubiquinone-8 & 3 protons) (periplasm), EC 1.6.5.3
   4 H+ [cytosol] + NADH [cytosol] + Ubiquinone-8 [cytosol] => 3 H+ [periplasm] + NAD+ [cytosol] + Ubiquinol-8 [cytosol]
   Genes: PP_4119 and PP_4120 and PP_4121 and PP_4122 and PP_4123 and PP_4124 and PP_4125 and PP_4126 and PP_4127 and PP_4128 and PP_4129 and PP_4130 and PP_4131

8. NADH dehydrogenase (ubiquinone-8 )
   H+ + NADH + Ubiquinone-8 => NAD+ + Ubiquinol-8  (cytosol)
   Genes: PP_0626 or PP_3720

9. NADPH Quinone Reductase (Ubiquinone-8)
   H+ + NADPH + Ubiquinone-8 => NADP+ + Ubiquinol-8  (cytosol)
   Genes: PP_3606 or PP_0072 or PP_3720

10. NAD transhydrogenase, EC 1.6.1.1, 1.6.1.2, 1.6.1.3
   NAD+ + NADPH => NADH + NADP+  (cytosol)
   Genes: (PP_0155 and PP_0156) or PP_2151

11. Nitrite Reductase (NADH), EC 1.7.1.15, 1.7.1.4
   5 H+ + Nitrite + 3 NADH => 2 H2O + 3 NAD+ + Ammonium  (cytosol)
   Genes: PP_1705 and PP_1706

12. Polyphosphate kinase
   ATP + Diphosphate <=> ADP + Inorganic triphosphate  (cytosol)
   Genes: PP_5217

13. Polyphosphate kinase
   ATP + Phosphate <=> ADP + Diphosphate  (cytosol)
   Genes: PP_5217

14. Succinate dehyrdogenase
   FADH2 + Ubiquinone-8 <=> FAD + Ubiquinol-8  (cytosol)
   Genes: PP_4201 and PP_4202 and PP_4203

15. Succinate dehydrogenase (irreversible)
   Succinate + Ubiquinone-8 => Fumarate + Ubiquinol-8  (cytosol)
   Genes: PP_4190 and PP_4191 and PP_4192 and PP_4193

16. NAD(P) transhydrogenase (periplasm), EC 1.6.1.1
   2 H+ [periplasm] + NADH [cytosol] + NADP+ [cytosol] => 2 H+ [cytosol] + NAD+ [cytosol] + NADPH [cytosol]
   Genes: (PP_0155 and PP_0156) or PP_2151

17. Thioredoxin reductase (NADPH), EC 1.6.4.5, 1.8.1.9
   H+ + NADPH + Oxidized thioredoxin => NADP+ + Reduced thioredoxin  (cytosol)
   Genes: (PP_5215 and PP_0786 and PP_0786) or PP_0510 or (PP_0786 and PP_5069)

18. ATP synthase (four protons for one ATP) (periplasm), EC 3.6.3.14
   ADP [cytosol] + 4 H+ [periplasm] + Phosphate [cytosol] <=> ATP [cytosol] + 3 H+ [cytosol] + H2O [cytosol]
   Genes: PP_5417 and PP_5418 and PP_5419 and PP_5412 and PP_5413 and PP_5414 and PP_5415 and PP_5416 and PP_5420

19. Ubiquinol   cytochrome c reductase
   2 Ferricytochrome c [cytosol] + 2 H+ [cytosol] + Ubiquinol-8 [cytosol] => 2 Ferrocytochrome c [cytosol] + 2 H+ [periplasm] + Ubiquinone-8 [cytosol]
   Genes: PP_1317 and PP_1318 and PP_1319

20. Cytochrome c oxidase aa3  2 protons1 electron    periplasm
   2 Ferrocytochrome c [cytosol] + 2 H+ [cytosol] + 0.5 O2 [cytosol] => 2 Ferricytochrome c [cytosol] + 2 H+ [periplasm] + H2O [cytosol]
   Genes: PP_0103 and PP_0104 and PP_0105 and PP_0106

21. Cytochrome c oxidase bb3  05 protons1 electron    periplasm
   2 Ferrocytochrome c [cytosol] + H+ [cytosol] + 0.5 O2 [cytosol] => 2 Ferricytochrome c [cytosol] + H+ [periplasm] + H2O [cytosol]
   Genes: (PP_4250 and PP_4251 and PP_4252 and PP_4253) or (PP_4255 and PP_4256 and PP_4257 and PP_4258)